Pathway: Homologous recombination - Burkholderia pseudomallei NCTC 13179
KEGG pathway bpk03440
Organism: Burkholderia pseudomallei NCTC 13179 (Prokaryotes > Bacteria > Betaproteobacteria > Burkholderia)
Projected from a reference pathway through KEGG orthologs, so not all of it need apply to this organism.
Class: Genetic Information Processing > Replication and repair

Genes
* recJ (BBK_2679): recJ: single-stranded-DNA-specific exonuclease RecJ [K07462; EC 3.1.-.-]
* ssb (BBK_912): single-stranded DNA-binding protein [K03111]
* recO (BBK_2526): reco: DNA repair protein RecO [K03584]
* recR (BBK_2997): recR: recombination protein RecR [K06187]
* recA (BBK_731): protein RecA [K03553]
* polA (BBK_4497): pola: DNA polymerase I family protein [K02335; EC 2.7.7.7]
* ruvA (BBK_2026): ruvA: Holliday junction DNA helicase RuvA [K03550]
* ruvB (BBK_2025): ruvB: Holliday junction DNA helicase RuvB [K03551; EC 5.6.2.4]
* ruvC (BBK_2027): ruvC: crossover junction endodeoxyribonuclease RuvC [K01159; EC 3.1.21.10]
* recG (BBK_2060): recG: ATP-dependent DNA helicase RecG [K03655; EC 5.6.2.4]
* recB (BBK_245): recB: exodeoxyribonuclease V, beta subunit [K03582; EC 3.1.11.5]
* recC (BBK_246): recC: exodeoxyribonuclease V, gamma subunit [K03583; EC 3.1.11.5]
* recD (BBK_244): recD: exodeoxyribonuclease V, alpha subunit [K03581; EC 3.1.11.5]
* dnaE (BBK_398): polc: DNA polymerase III, alpha subunit [K02337; EC 2.7.7.7]
* dnaN (BBK_1348): dnan: DNA polymerase III, beta subunit [K02338; EC 2.7.7.7]
* dnaX (BBK_2994): DNA polymerase III, subunit gamma and tau [K02343; EC 2.7.7.7]
* holA (BBK_1986): holA: DNA polymerase III, delta subunit [K02340; EC 2.7.7.7]
* holB (BBK_2933): holB: DNA polymerase III, delta' subunit [K02341; EC 2.7.7.7]
* BBK_2383: dnaq: exonuclease, DNA polymerase III, epsilon subunit family domain protein [K02342; EC 2.7.7.7]
* dnaQ (BBK_179): DNA polymerase III, epsilon subunit [K02342; EC 2.7.7.7]
* BBK_551: DNA polymerase III chi subunit, HolC family protein [K02339; EC 2.7.7.7]
* priA (BBK_1473): priA: primosomal protein N' [K04066; EC 5.6.2.4]
* BBK_2956: putative primosomal replication protein n [K02686]
